# Polyketide sugar unit biosynthesis - Psychrobacter sp. YP14
KEGG pathway psyy00523
Organism: Psychrobacter sp. YP14 (Prokaryotes > Bacteria > other Gammaproteobacteria > Psychrobacter)
Derived from the reference map by orthology, which does not show that the pathway is active here.
Class: Metabolism > Metabolism of terpenoids and polyketides

[dTDP-L-Rha biosynthesis, Glc-1P => dTDP-L-Rha (module M00793, partly present)]
Step 1: D-Glucose 1-phosphate => dTDP-glucose. dTTP + D-Glucose 1-phosphate <=> Diphosphate + dTDP-glucose (R02328, EC 2.7.7.24). Catalysed by glucose-1-phosphate thymidylyltransferase: rfbA (DLE54_04960).
Step 2: dTDP-glucose => dTDP-4-oxo-6-deoxy-D-glucose. dTDP-glucose <=> dTDP-4-oxo-6-deoxy-D-glucose + H2O (R06513, EC 4.2.1.46). Catalysed by dTDP-glucose 4,6-dehydratase: rfbB (DLE54_04955).
Step 3: dTDP-4-oxo-6-deoxy-D-glucose => dTDP-4-dehydro-beta-L-rhamnose. Reaction R06514. No gene is listed for this step.
Step 4: dTDP-4-dehydro-beta-L-rhamnose => dTDP-L-rhamnose. Reaction R02777. No gene is listed for this step.
